One subsystem of AGORA2 Enterococcus faecium E8sv3, a genome-scale metabolic model of Enterococcus faecium E8sv3, version 2.01: 22 reactions and 16 genes.

1. Carbamoyl-Phosphate Synthase (Glutamine-Hydrolysing), EC 6.3.5.5
   2 ATP + L-glutamine + Water + Bicarbonate => 2 ADP + Carbamoyl phosphate + L-glutamate + 2 proton + hydrogenphosphate  (cytosol)
   Genes: 1157443.3.1393_1.peg or 1157443.3.1394_4.peg
   Rhea 18636; KEGG R00575; MetaNetX MNXR96485

2. aspartate carbamoyltransferase, EC 2.1.3.2
   L-aspartate + Carbamoyl phosphate => N-Carbamoyl-L-aspartate + proton + hydrogenphosphate  (cytosol)
   Genes: 1157443.3.1396_5.peg
   Rhea 20016; KEGG R01397; MetaNetX MNXR96080

3. Dihydroorotase, EC 3.5.2.3
   (S)-dihydroorotate + Water <=> N-Carbamoyl-L-aspartate + proton  (cytosol)
   Genes: 1157443.3.1395_6.peg
   Rhea 24299; KEGG R01993; MetaNetX MNXR97428

4. CTP Synthase (Glutamine), EC 6.3.4.2
   ATP + L-glutamine + Water + UTP => ADP + CTP + L-glutamate + 2 proton + hydrogenphosphate  (cytosol)
   Genes: 1157443.3.1934_19.peg
   Rhea 26429; KEGG R00573; MetaNetX MNXR96945

5. Fumarate dependent DHORD, EC 1.3.98.1
   (S)-dihydroorotate + Fumarate => Orotate + Succinate  (cytosol)
   Genes: 1157443.3.1321_9.peg

6. Orotidine-5-phosphate pyrophosphate phosphoribosyltransferase, EC 2.4.2.10
   Orotate + 5-Phospho-alpha-D-ribose 1-diphosphate => Orotidine 5-phosphate + Diphosphate  (cytosol)
   Genes: 1157443.3.1389_13.peg
   MetaNetX MNXR69599

7. Orotidine-5-Phosphate Decarboxylase, EC 4.1.1.23
   proton + Orotidine 5-phosphate => Carbon dioxide + UMP  (cytosol)
   Genes: 1157443.3.1390_14.peg
   Rhea 11599; KEGG R00965; MetaNetX MNXR102190

8. Uridine Kinase (ATP:Uridine), EC 2.7.1.213, 2.7.1.48
   ATP + Uridine => ADP + proton + UMP  (cytosol)
   Genes: SI5_RS04090
   KEGG R00964; MetaNetX MNXR105162

9. cytidine kinase (dCTP:Cytidine), EC 2.7.1.48
   Cytidine + dCTP => CMP + dCDP + proton  (cytosol)
   Genes: SI5_RS04090
   MetaNetX MNXR73903

10. cytidine kinase (dUTP:Cytidine), EC 2.7.1.48
   Cytidine + dUTP => CMP + dUDP + proton  (cytosol)
   Genes: SI5_RS04090
   MetaNetX MNXR73904

11. cytidine kinase (dATP:Cytidine), EC 2.7.1.48
   Cytidine + dATP => CMP + dADP + proton  (cytosol)
   Genes: SI5_RS04090
   MetaNetX MNXR59265

12. cytidine kinase (dGTP:Cytidine), EC 2.7.1.48
   Cytidine + dGTP => CMP + dGDP + proton  (cytosol)
   Genes: SI5_RS04090
   MetaNetX MNXR73843

13. cytidine kinase (dTTP:Cytidine), EC 2.7.1.48
   Cytidine + dTTP => CMP + dTDP + proton  (cytosol)
   Genes: SI5_RS04090
   MetaNetX MNXR73844

14. uridine kinase (GTP:Uridine), EC 2.7.1.48
   GTP + Uridine => GDP + proton + UMP  (cytosol)
   Genes: SI5_RS04090
   KEGG R00968; MetaNetX MNXR105163

15. uridine kinase (ITP:Uridine), EC 2.7.1.48
   ITP(3-) + Uridine => proton + IDP(3-) + UMP  (cytosol)
   Genes: SI5_RS04090
   KEGG R00970; MetaNetX MNXR105164

16. uridine kinase (UTP:Uridine), EC 2.7.1.48
   Uridine + UTP => proton + UDP + UMP  (cytosol)
   Genes: SI5_RS04090
   MetaNetX MNXR73712

17. uridine kinase (dCTP:Uridine), EC 2.7.1.48
   dCTP + Uridine => dCDP + proton + UMP  (cytosol)
   Genes: SI5_RS04090
   MetaNetX MNXR73895

18. uridine kinase (dUTP:Uridine), EC 2.7.1.48
   dUTP + Uridine => dUDP + proton + UMP  (cytosol)
   Genes: SI5_RS04090
   MetaNetX MNXR73896

19. uridine kinase (dATP:Uridine), EC 2.7.1.48
   dATP + Uridine => dADP + proton + UMP  (cytosol)
   Genes: SI5_RS04090
   MetaNetX MNXR59266

20. uridine kinase (dGTP:Uridine), EC 2.7.1.48
   dGTP + Uridine => dGDP + proton + UMP  (cytosol)
   Genes: SI5_RS04090
   MetaNetX MNXR73814

21. uridine kinase (dTTP:Uridine), EC 2.7.1.48
   dTTP + Uridine => dTDP + proton + UMP  (cytosol)
   Genes: SI5_RS04090
   MetaNetX MNXR73845

22. yUMP synthetase, EC 4.2.1.70
   alpha-D-Ribose 5-phosphate + uracil <=> Water + Pseudouridine 5-phosphate  (cytosol)
   Genes: (SI5_RS08420 and (SI5_RS03715 or SI5_RS04620)) or unknown genes and (SI5_RS04080 or SI5_RS07620) and SI5_RS11115 and SI5_RS09905)
   MetaNetX MNXR70083

Genes: 1157443.3.1396_5.peg, 1157443.3.1393_1.peg, 1157443.3.1394_4.peg, 1157443.3.1934_19.peg, 1157443.3.1321_9.peg, 1157443.3.1395_6.peg, 1157443.3.1390_14.peg, 1157443.3.1389_13.peg, SI5_RS04090, SI5_RS08420, SI5_RS03715, SI5_RS04620, SI5_RS04080, SI5_RS07620, SI5_RS11115, SI5_RS09905

Subsystem: Pyrimidine synthesis